Alanine and aspartate metabolism in Bifidobacterium adolescentis ATCC 15703
Subsystem of AGORA 1.03 Bifidobacterium adolescentis ATCC 15703, a genome-scale metabolic model of Bifidobacterium adolescentis ATCC 15703. It holds 8 reactions and 14 genes.

reaction | equation | compartment | EC | gene rule | PMID
ALAR: Alanine Racemase | L-alanine <-> D-alanine | cytosol | 5.1.1.1 | 367928.6.peg.535 | -
ALAALA: D-alanine--D-alanine ligase (EC 6.3.2.4) | 2 D-alanine + ATP -> ADP + D-Alanyl-D-alanine + H+ + phosphate | cytosol | - | 367928.17.peg.205 | -
ARGSL: Argininosuccinate Lyase | N(omega)-(L-Arginino)succinate <-> L-argininium(1+) + Fumarate | cytosol | 4.3.2.1 | 367928.6.peg.602 or 367928.6.peg.993 | -
ARGSSr: argininosuccinate synthase, reversible | L-aspartate(1-) + ATP + L-citrulline <-> AMP + N(omega)-(L-Arginino)succinate + H+ + Diphosphate | cytosol | - | 367928.17.peg.993 | -
ASNS1: Asparagine Synthase (Glutamine-Hydrolysing) | L-aspartate(1-) + ATP + L-glutamine + H2O -> AMP + L-asparagine + L-glutamate(1-) + H+ + Diphosphate | cytosol | 6.3.5.4 | 367928.6.peg.1154 | -
r0127: L-Asparagine Amidohydrolase / Cyanoamino Acid Metabolism / Nitrogen Metabolism Ec:3.5.1.1 Ec:3.5.1.38 | L-asparagine + H2O -> L-aspartate(1-) + Ammonium | cytosol | - | 367928.6.peg.52 | -
ASPT: L-aspartase | L-aspartate(1-) -> Fumarate + Ammonium | cytosol | 4.3.1.1 | 367928.17.peg.152 and 367928.17.peg.153 | -
ASPTA: Aspartate Transaminase | 2-Oxoglutarate + L-aspartate(1-) <-> L-glutamate(1-) + Oxaloacetate | cytosol | 2.6.1.1 | 367928.17.peg.216 or 367928.17.peg.266 or 367928.6.peg.287 or 367928.6.peg.689 or 367928.6.peg.902 | -

Genes: 367928.17.peg.205, 367928.6.peg.535, 367928.6.peg.602, 367928.6.peg.993, 367928.17.peg.993, 367928.6.peg.1154, 367928.17.peg.152, 367928.17.peg.153, 367928.17.peg.216, 367928.17.peg.266, 367928.6.peg.287, 367928.6.peg.689, 367928.6.peg.902, 367928.6.peg.52